1-Acyl-sn-glycero-3-phosphoglycerol (N-C18:1) metabolism (SMP0701312)

Organism: Mitsuokella multacida DSM 20544
Category: Metabolite Pathway / Metabolic
Propagated by homology from SMP0653510

Summary:
The metabolism of 1-Acyl-sn-glycero-3-phosphoethanolamine compounds represents a tightly coordinated sequence of biosynthetic and degradative processes that connect lipid metabolism with central carbon pathways such as glycolysis. The pathway typically begins with the formation of glycerol 3-phosphate, generated through the NADPH-dependent reduction of dihydroxyacetone phosphate (DHAP) by glycerol-3-phosphate dehydrogenase, linking the lipid pathway to glycolytic intermediates. This glycerol 3-phosphate then serves as a foundational scaffold for phospholipid biosynthesis. In the first acylation step, glycerol-3-phosphate acyltransferase transfers an acyl group from a corresponding acyl-CoA (such as lauroyl-, myristoyl-, or palmitoyl-CoA) to the sn-1 position, producing a lysophosphatidic acid (LysoPA) species. A second acyl chain, typically unsaturated, is added at the sn-2 position by 1-acylglycerol-3-phosphate O-acyltransferase, forming a fully acylated phosphatidic acid (PA). This PA is then activated by CDP-diglyceride synthetase using cytidine triphosphate (CTP) to yield CDP-diacylglycerol (CDP-DG), a key intermediate in the biosynthesis of phospholipids. Through the action of phosphatidylserine synthase, L-serine is incorporated to form phosphatidylserine (PS), which is subsequently decarboxylated by phosphatidylserine decarboxylase to produce phosphatidylethanolamine (PE). This PE can then undergo N-acylation of its ethanolamine headgroup, catalyzed by phospholipase A1, which transfers an additional acyl group (often saturated) from an acyl-CoA to form 1-Acyl-sn-glycero-3-phosphoethanolamine (N-acyl-PE). At this point, the N-acyl-PE molecule may function as a membrane-associated signaling or structural lipid. However, it can also be routed back into central metabolism. Glycerophosphoryl diester phosphodiesterase hydrolyzes the compound to yield 1-acyl-sn-glycerol 3-phosphate, ethanolamine, and a proton. The liberated ethanolamine is further catabolized by ethanolamine ammonia-lyase, which converts it into acetaldehyde and ammonia. Acetaldehyde is then oxidized by acetaldehyde dehydrogenase in the presence of NAD⁺ and Coenzyme A to form acetyl-CoA, a core metabolic intermediate that feeds directly into the TCA cycle or glycolysis via the acetyl-CoA.